# Citrate cycle (TCA cycle) - Brevundimonas sp. 'scallop'
KEGG pathway bres00020
Organism: Brevundimonas sp. 'scallop' (Prokaryotes > Bacteria > Alphaproteobacteria > Brevundimonas)
Derived from the reference map by orthology, which does not show that the pathway is active here.
Class: Metabolism > Carbohydrate metabolism

The citrate cycle (TCA cycle, Krebs cycle) is an important aerobic pathway for the final steps of the oxidation of carbohydrates and fatty acids. The cycle starts with acetyl-CoA, the activated form of acetate, derived from glycolysis and pyruvate oxidation for carbohydrates and from beta oxidation of fatty acids. The two-carbon acetyl group in acetyl-CoA is transferred to the four-carbon compound of oxaloacetate to form the six-carbon compound of citrate. In a series of reactions two carbons in citrate are oxidized to CO2 and the reaction pathway supplies NADH for use in the oxidative phosphorylation and other metabolic processes. The pathway also supplies important precursor metabolites including 2-oxoglutarate. At the end of the cycle the remaining four-carbon part is transformed back to oxaloacetate. According to the genome sequence data, many organisms seem to lack genes for the full cycle, but contain genes for specific segments.

Citrate cycle (TCA cycle, Krebs cycle) (module M00009, complete in this genome):
(1) Acetyl-CoA + Oxaloacetate <=> Citrate. Citrate + CoA <=> Acetyl-CoA + H2O + Oxaloacetate (R00351, EC 2.3.3.1). Catalysed by citrate synthase: gltA (E4341_08715).
(2) Citrate <=> Isocitrate. Citrate <=> cis-Aconitate + H2O (R01325, EC 4.2.1.3). Catalysed by aconitate hydratase: acnA (E4341_02645). Then: Isocitrate <=> cis-Aconitate + H2O (R01900, EC 4.2.1.3). Catalysed by aconitate hydratase: acnA. Alternatively: Citrate <=> Isocitrate (R01324, EC 4.2.1.3). Catalysed by aconitate hydratase: acnA.
(3) Isocitrate => 2-Oxoglutarate. Isocitrate + NADP+ <=> Oxalosuccinate + NADPH + H+ (R01899, EC 1.1.1.42). Catalysed by isocitrate dehydrogenase: E4341_02005. Then: Oxalosuccinate <=> 2-Oxoglutarate + CO2 (R00268, EC 1.1.1.42). Catalysed by isocitrate dehydrogenase: E4341_02005. Alternatively: Isocitrate + NADP+ <=> 2-Oxoglutarate + CO2 + NADPH + H+ (R00267, EC 1.1.1.42). Catalysed by isocitrate dehydrogenase: E4341_02005.
(4) 2-Oxoglutarate + Enzyme N6-(lipoyl)lysine => [Dihydrolipoyllysine-residue succinyltransferase] S-succinyldihydrolipoyllysine. 2-Oxoglutarate + Thiamin diphosphate <=> 3-Carboxy-1-hydroxypropyl-ThPP + CO2 (R00621, EC 1.2.4.2). Catalysed by 2-oxoglutarate dehydrogenase E1 component: E4341_01000. Then: 3-Carboxy-1-hydroxypropyl-ThPP + Enzyme N6-(lipoyl)lysine <=> [Dihydrolipoyllysine-residue succinyltransferase] S-succinyldihydrolipoyllysine + Thiamin diphosphate (R03316, EC 1.2.4.2). Catalysed by 2-oxoglutarate dehydrogenase E1 component: E4341_01000. Alternatively: 2-Oxoglutarate + Enzyme N6-(lipoyl)lysine <=> [Dihydrolipoyllysine-residue succinyltransferase] S-succinyldihydrolipoyllysine + CO2 (R01700, EC 1.2.4.2). Catalysed by 2-oxoglutarate dehydrogenase E1 component: E4341_01000.
(5) [Dihydrolipoyllysine-residue succinyltransferase] S-succinyldihydrolipoyllysine <=> Succinyl-CoA + Enzyme N6-(dihydrolipoyl)lysine. Succinyl-CoA + Enzyme N6-(dihydrolipoyl)lysine <=> CoA + [Dihydrolipoyllysine-residue succinyltransferase] S-succinyldihydrolipoyllysine (R02570, EC 2.3.1.61). Catalysed by 2-oxoglutarate dehydrogenase E2 component (dihydrolipoamide succinyltransferase): odhB (E4341_00995).
(6) Enzyme N6-(dihydrolipoyl)lysine <=> Enzyme N6-(lipoyl)lysine. Enzyme N6-(dihydrolipoyl)lysine + NAD+ <=> Enzyme N6-(lipoyl)lysine + NADH + H+ (R07618, EC 1.8.1.4). Catalysed by dihydrolipoyl dehydrogenase: lpdA (E4341_02215), lpdA (E4341_03290), lpdA (E4341_09605), lpdA (E4341_11235).
(7) Succinyl-CoA <=> Succinate. ATP + Succinate + CoA <=> ADP + Orthophosphate + Succinyl-CoA (R00405, EC 6.2.1.5). Catalysed by succinyl-CoA synthetase alpha subunit: sucD (E4341_01005); succinyl-CoA synthetase beta subunit: sucC (E4341_01010).
(8) Succinate <=> Fumarate. Quinone + Succinate <=> Hydroquinone + Fumarate (R02164, EC 1.3.5.1). Catalysed by succinate dehydrogenase flavoprotein subunit: E4341_01965; succinate dehydrogenase iron-sulfur subunit: E4341_01960; succinate dehydrogenase cytochrome b subunit: sdhC (E4341_01975); succinate dehydrogenase membrane anchor subunit: sdhD (E4341_01970).
(9) Fumarate <=> (S)-Malate. (S)-Malate <=> Fumarate + H2O (R01082, EC 4.2.1.2). Catalysed by fumarate hydratase, class II: fumC (E4341_09545).
(10) (S)-Malate <=> Oxaloacetate. (S)-Malate + NAD+ <=> Oxaloacetate + NADH + H+ (R00342, EC 1.1.1.37). Catalysed by malate dehydrogenase: mdh (E4341_02735), E4341_08230.

Pyruvate oxidation, pyruvate => acetyl-CoA (module M00307, complete in this genome):
(1) Pyruvate + Thiamin diphosphate => 2-(alpha-Hydroxyethyl)thiamine diphosphate. Pyruvate + Thiamin diphosphate <=> 2-(alpha-Hydroxyethyl)thiamine diphosphate + CO2 (R00014, EC 1.2.4.1). Catalysed by pyruvate dehydrogenase E1 component subunit alpha: pdhA (E4341_09630); pyruvate dehydrogenase E1 component subunit beta: E4341_09625.
(2) 2-(alpha-Hydroxyethyl)thiamine diphosphate + Enzyme N6-(lipoyl)lysine <=> [Dihydrolipoyllysine-residue acetyltransferase] S-acetyldihydrolipoyllysine + Thiamin diphosphate (R03270, EC 1.2.4.1). Catalysed by pyruvate dehydrogenase E1 component subunit alpha: pdhA; pyruvate dehydrogenase E1 component subunit beta: E4341_09625.
(3) [Dihydrolipoyllysine-residue acetyltransferase] S-acetyldihydrolipoyllysine <=> Acetyl-CoA + Enzyme N6-(dihydrolipoyl)lysine. Acetyl-CoA + Enzyme N6-(dihydrolipoyl)lysine <=> CoA + [Dihydrolipoyllysine-residue acetyltransferase] S-acetyldihydrolipoyllysine (R02569, EC 2.3.1.12). Catalysed by pyruvate dehydrogenase E2 component (dihydrolipoyllysine-residue acetyltransferase): E4341_09615.
Alternative to steps 1-3: Pyruvate => Acetyl-CoA. Pyruvate + CoA + NAD+ <=> Acetyl-CoA + CO2 + NADH + H+ (R00209, EC 1.2.1.104). Catalysed by pyruvate dehydrogenase E1 component subunit alpha: pdhA; pyruvate dehydrogenase E1 component subunit beta: E4341_09625; dihydrolipoyl dehydrogenase: lpdA; pyruvate dehydrogenase E2 component (dihydrolipoyllysine-residue acetyltransferase): E4341_09615.
(4) Enzyme N6-(dihydrolipoyl)lysine <=> Enzyme N6-(lipoyl)lysine. Reaction R07618 (lpdA), as in step 6 of module M00009.

Further reactions:
Oxaloacetate => Phosphoenolpyruvate. GTP + Oxaloacetate <=> GDP + Phosphoenolpyruvate + CO2 (R00431, EC 4.1.1.32). Catalysed by phosphoenolpyruvate carboxykinase (GTP): E4341_07195.
Oxaloacetate => Phosphoenolpyruvate. ITP + Oxaloacetate <=> IDP + Phosphoenolpyruvate + CO2 (R00726, EC 4.1.1.32). Catalysed by phosphoenolpyruvate carboxykinase (GTP): E4341_07195.

Modules complete in this genome:
Citrate cycle, first carbon oxidation, oxaloacetate => 2-oxoglutarate (M00010)
Citrate cycle, second carbon oxidation, 2-oxoglutarate => oxaloacetate (M00011)
Gluconeogenesis, oxaloacetate => fructose-6P (M00003)
Citrate cycle (TCA cycle, Krebs cycle) (M00009)
Pyruvate oxidation, pyruvate => acetyl-CoA (M00307)
